40520.94 (emmamglass/ProbioticsAndWomensHealth): Arginine and proline metabolism
Organism: Blautia obeum
28 reactions and 30 genes.
The model file names no subsystems; reactions are grouped by the subsystem or pathway that their identifiers have in BiGG, VMH, KEGG or MetaCyc, so a group may be only a fragment of its pathway.
Identifiers like echi:FKX85_18555 are KEGG genes, often of other species, which seem to stand in for this genome's matching genes.

reaction | equation | compartment | EC | gene rule | PMID
1-Pyrroline-4-hydroxy-2-carboxylate aminohydrolase (decyclizing) | 2,5-Dioxopentanoate + NH3 -> 1-Pyrroline-4-hydroxy-2-carboxylate + H2O + H+ | cytosol | 3.5.4.22 | echi:FKX85_18555 | -
4-Guanidinobutanamide amidohydrolase | 4-Guanidinobutanamide + H2O -> 4-Guanidinobutanoate + NH3 | cytosol | 3.5.1.4 | vei:Veis_0353 or lagg:B0E33_10030 | -
5-Aminopentanoate:lipoate oxidoreductase (cyclizing) | (R)-Lipoic acid + 5-Aminopentanoate <-> D-Proline + Dihydrolipoate | cytosol | 1.21.4.1 | cdrk:B9W14_22330 | -
carboxyspermidine carboxy-lyase (spermidine-forming) | (2S)-2-amino-5-[(3-aminopropyl)amino]pentanoate + H+ -> Spermidine + CO2 | cytosol | 4.1.1.-, 4.1.1.96 | rob:CK5_14030 | -
carboxynorspermidine carboxy-lyase (norspermidine-forming) | (2S)-2-amino-4-[(3-aminopropyl)amino]butanoate + H+ -> Bis(3-aminopropyl)amine + CO2 | cytosol | 4.1.1.-, 4.1.1.96 | rob:CK5_14030 | -
Creatinine iminohydrolase | Creatinine + H2O + H+ <-> N-Methylhydantoin + NH3 | cytosol | 3.5.4.1, 3.5.4.21 | nma:NMA1129 | -
N-Acetylputrescine:oxygen | N-Acetylputrescine + H2O + O2 -> N4-Acetylaminobutanal + NH3 + H2O2 | cytosol | 1.4.3.4 | sme:SM_b21110 | -
N4-Acetylaminobutanal:NAD+ oxidoreductase | H2O + NAD + N4-Acetylaminobutanal <-> 4-Acetamidobutanoate + NADH + 2 H+ | cytosol | 1.2.1.3 | rum:CK1_37570 | -
4-Aminobutyraldehyde:NAD+ oxidoreductase | 4-Aminobutanal + H2O + NADP <-> GABA + NADPH + 2 H+ | cytosol | 1.2.1.3 | rum:CK1_37570 | -
1-pyrroline dehydrogenase | H2O + NAD + 4-Aminobutanal <-> NADH + 2 H+ + GABA | cytosol | 1.2.1.-, 1.2.1.19, 1.2.1.3 | rum:CK1_37570 | -
ARGDC | L-Arginine + H+ <-> Agmatine + CO2 | cytosol | 4.1.1.19 | rob:CK5_13990 or rob:CK5_11150 | -
Agmatinase | H2O + Agmatine -> Putrescine + Urea | cytosol | 3.5.3.11 | rob:CK5_14010 or chy:CHY_0471 | -
ARGINASE-RXN | H2O + L-Arginine <-> Ornithine + Urea | cytosol | 3.5.3.1 | ckp:ckrop_0009 | -
2-N-acetyl-L-ornithine:L-glutamate N-acetyltransferase | L-Glutamate + N-Acetylornithine <-> Ornithine + N-Acetyl-L-glutamate | cytosol | 2.3.1.35 | rob:CK5_33240 | -
Carbamoyl-phosphate:L-ornithine carbamoyltransferase | Ornithine + Carbamoylphosphate -> Citrulline + Phosphate + H+ | cytosol | 2.1.3.3 | rob:CK5_35070 | -
ACETYLGLUTKIN-RXN | N-Acetyl-L-glutamate + ATP <-> n-acetylglutamyl-phosphate + ADP | cytosol | 2.7.2.8 | rob:CK5_33250 | -
N-Acetyl-G-Glutamyl-Phosphate Reductase, Irreversible, Mitochondrial | NADPH + H+ + n-acetylglutamyl-phosphate <-> NADP + Phosphate + 2-Acetamido-5-oxopentanoate | cytosol | 1.2.1.38 | rob:CK5_33230 | -
2-N-acetyl-L-ornithine:2-oxoglutarate 5-aminotransferase | N-Acetylornithine + 2-Oxoglutarate <-> 2-Acetamido-5-oxopentanoate + L-Glutamate | cytosol | 2.6.1.11 | rob:CK5_33260 or rto:RTO_14080 | -
Amino-Acid N-Acetyltransferase | Acetyl-CoA + L-Glutamate -> CoA + H+ + N-Acetyl-L-glutamate | cytosol | 2.3.1.1 | dsy:DSY1415 or rob:CK5_33240 or mfa:Mfla_2252 or rob:CK5_01980 | -
L-erythro-4-Hydroxyglutamate:2-oxoglutarate aminotransferase | (2S,4R)-2-amino-4-hydroxypentanedioate + 2-Oxoglutarate <-> (2R)-2-hydroxy-4-oxopentanedioate + L-Glutamate | cytosol | 2.6.1.1, 2.6.1.23 | rob:CK5_15300 | -
ATP-L-glutamate 5-phosphotransferase | ATP + L-Glutamate <-> ADP + L-Glutamyl 5-phosphate | cytosol | 2.7.2.11 | rob:CK5_27800 | -
Glutamate-5-Semialdehyde Dehydrogenase, Glyoxysome | L-Glutamyl 5-phosphate + NADPH + H+ -> L-Glutamate5-semialdehyde + NADP + Phosphate | cytosol | 1.2.1.41 | rob:CK5_27770 | -
1-pyrroline-5-carboxylate reductase | L-Proline + NADP <-> 1-Pyrroline-5-carboxylate + NADPH + 2 H+ | cytosol | 1.5.1.2 | fpla:A4U99_07255 or rob:CK5_32780 or tphg:FUT81_06700 | -
1-pyrroline-5-carboxylate reductase | NAD + L-Proline <-> NADH + 2 H+ + 1-Pyrroline-5-carboxylate | cytosol | 1.5.1.2 | fpla:A4U99_07255 or rob:CK5_32780 or tphg:FUT81_06700 | -
HPROa | trans-4-Hydroxy-L-proline + NAD <-> 3-Hydroxy-L-1-pyrroline-5-carboxylate + NADH + 2 H+ | cytosol | 1.5.1.2 | fpla:A4U99_07255 or rob:CK5_32780 or tphg:FUT81_06700 | -
L-hydroxyproline dehydrogenase (NADP) | NADP + trans-4-Hydroxy-L-proline <-> NADPH + 2 H+ + 3-Hydroxy-L-1-pyrroline-5-carboxylate | cytosol | 1.5.1.2 | fpla:A4U99_07255 or rob:CK5_32780 or tphg:FUT81_06700 | -
carbamoyl-phosphate:N2-acetyl-L-ornithine carbamoyltransferase | Carbamoylphosphate + N-Acetylornithine -> N-Acetyl-L-citrulline + Phosphate + H+ | cytosol | 2.1.3.9 | bpj:B2904_orf2101 | -
Urea-1-carboxylate amidohydrolase | Allophanate + H2O + 3 H+ -> 2 CO2 + 2 NH3 | cytosol | 3.5.1.54 | ndp:E2C04_14660 | -

Genes: echi:FKX85_18555, vei:Veis_0353, lagg:B0E33_10030, cdrk:B9W14_22330, rob:CK5_33250, rob:CK5_14030, dsy:DSY1415, rob:CK5_33240, mfa:Mfla_2252, rob:CK5_01980, nma:NMA1129, sme:SM_b21110, rum:CK1_37570, rob:CK5_13990, rob:CK5_11150, ckp:ckrop_0009, rob:CK5_14010, chy:CHY_0471, fpla:A4U99_07255, rob:CK5_32780, tphg:FUT81_06700, rob:CK5_33260, rto:RTO_14080, rob:CK5_35070, bpj:B2904_orf2101, ndp:E2C04_14660, rob:CK5_27770, rob:CK5_15300, rob:CK5_27800, rob:CK5_33230